Pseudomonas_aeruginosa_F30658_SEED_model (liaochen1988/Source_code_for_Pseudomonas_Metabolomics_Paper): Riboflavin metabolism
Organism: Pseudomonas aeruginosa
9 reactions and 9 genes.
The model file names no subsystems; reactions are grouped by the subsystem or pathway that their identifiers have in BiGG, VMH, KEGG or MetaCyc, so a group may be only a fragment of its pathway.

- D-Ribulose5-phosphate => Formate + H+ + 3-4-dihydroxy-2-butanone4-phosphate in the cytosol_0. D ribulose 5 phosphate formate lyase L 3 4 dihydroxybutan 2 one 4 phosphate forming (EC 4.1.99.12), encoded by fig|287.6614.peg.947 and (fig|287.6614.peg.954 or fig|287.6614.peg.947).
- 4--1-D-Ribitylamino-5-aminouracil + 3-4-dihydroxy-2-butanone4-phosphate <=> 2 H2O + Phosphate + H+ + 6-7-Dimethyl-8--1-D-ribityllumazine in the cytosol_0. 5 amino 6 D ribitylaminouracil butanedionetransferase (EC 2.5.1.78), encoded by fig|287.6614.peg.948.
- H+ + 2 6-7-Dimethyl-8--1-D-ribityllumazine => Riboflavin + 4--1-D-Ribitylamino-5-aminouracil in the cytosol_0. 6 7 Dimethyl 8 1 D ribityllumazine 6 7 dimethyl 8 1 D ribityllumazine 2 3 butanediyltransferase (EC 2.5.1.9), encoded by fig|287.6614.peg.946.
- ATP + Riboflavin <=> ADP + FMN + H+ in the cytosol_0. ATP:riboflavin 5'-phosphotransferase (EC 2.7.1.26), encoded by fig|287.6614.peg.5743 and fig|287.6614.peg.5743.
- ATP + FMN => PPi + FAD in the cytosol_0. ATP:FMN adenylyltransferase (EC 2.7.7.2), encoded by fig|287.6614.peg.5743 and fig|287.6614.peg.5743.
- 3 H2O + GTP => PPi + Formate + 3 H+ + 2,5-Diamino-6-(5'-phosphoribosylamino)-4-pyrimidineone in the cytosol_0. GTP 7 8 8 9 dihydrolase diphosphate forming (EC 3.5.4.25), encoded by fig|287.6614.peg.947 or fig|287.6614.peg.954.
- H2O + H+ + 2,5-Diamino-6-(5'-phosphoribosylamino)-4-pyrimidineone => NH3 + 5-Amino-6--5-phosphoribosylaminouracil in the cytosol_0. 2 5 Diamino 6 hydroxy 4 5 phosphoribosylamino pyrimidine 2 aminohydrolase (EC 3.5.4.26), encoded by (fig|287.6614.peg.945 and fig|287.6614.peg.945) or (fig|287.6614.peg.157 or fig|287.6614.peg.4238 or fig|287.6614.peg.165).
- NADP + 5-Amino-6--5-phosphoribitylaminouracil <=> NADPH + H+ + 5-Amino-6--5-phosphoribosylaminouracil in the cytosol_0. 5-amino-6-(5-phosphoribitylamino)uracil:NADP+ 1'-oxidoreductase (EC 1.1.1.193), encoded by fig|287.6614.peg.945 or fig|287.6614.peg.945.
- 5-Amino-6--5-phosphoribitylaminouracil + H2O => Phosphate + 4--1-D-Ribitylamino-5-aminouracil in the cytosol_0. pyrimidine phosphatase (EC 3.1.3.-, 3.1.3.104), encoded by unknown gene.